Butanoate metabolism in Escherichia coli 83972
Subsystem of Escherichia_16 (cgj-tang/MAMBO_MCMC_run), a genome-scale metabolic model of Escherichia coli 83972. It holds 3 reactions and 6 genes.
The model file names no subsystems; reactions are grouped by the subsystem or pathway that their identifiers have in BiGG, VMH, KEGG or MetaCyc, so a group may be only a fragment of its pathway.

1. Butanoyl-CoA:acetate CoA-transferase, EC 2.8.3.8
   Acetate + Butyryl-CoA ⇌ Acetyl-CoA + Butyrate  (cytosol_0)
   Genes: ((fig|525281.3.peg.1844) or (fig|525281.3.peg.810) or (fig|525281.3.peg.4031)) and ((fig|525281.3.peg.1844) or (fig|525281.3.peg.4030) or (fig|525281.3.peg.810))

2. Acetoin racemase, EC 5.1.2.4
   ACTN ⇌ (S)-Acetoin  (cytosol_0)
   Genes: fig|525281.3.peg.2810

3. Acetoacetate:CoA ligase (AMP-forming), EC 6.2.1.16
   ATP + CoA + Acetoacetate → PPi + AMP + H+ + Acetoacetyl-CoA  (cytosol_0)
   Genes: (fig|525281.3.peg.693) and unknown gene

Genes: fig|525281.3.peg.1844, fig|525281.3.peg.810, fig|525281.3.peg.4031, fig|525281.3.peg.4030, fig|525281.3.peg.2810, fig|525281.3.peg.693